One carbon pool by folate in Lactiplantibacillus plantarum
Subsystem of Lactobacillus plantarum strain Nizo2257 (Tjmoutinho/Lactobacillus), a genome-scale metabolic model of Lactiplantibacillus plantarum. It holds 11 reactions and 7 genes.
The model file names no subsystems; reactions are grouped by the subsystem or pathway that their identifiers have in BiGG, VMH, KEGG or MetaCyc, so a group may be only a fragment of its pathway.

- NADP + 5-Methyltetrahydrofolate <=> NADPH + H+ + 5-10-Methylenetetrahydrofolate in the cytosol. 5-methyltetrahydrofolate:NADP+ oxidoreductase (EC 1.5.1.20), encoded by 1590_._232_._peg_._555.
- NADP + 5-10-Methylenetetrahydrofolate <=> NADPH + 5-10-Methenyltetrahydrofolate in the cytosol. 5,10-methylenetetrahydrofolate:NADP+ oxidoreductase (EC 1.5.1.5), encoded by 1590_._232_._peg_._1740 and 1590_._232_._peg_._1740.
- H2O + 5-10-Methenyltetrahydrofolate <=> H+ + 10-Formyltetrahydrofolate in the cytosol. 5,10-Methenyltetrahydrofolate 5-hydrolase(decyclizing) (EC 3.5.4.9), encoded by 1590_._232_._peg_._1877 or (1590_._232_._peg_._1740 and 1590_._232_._peg_._1740).
- ATP + Formate + Tetrahydrofolate <=> ADP + Phosphate + 10-Formyltetrahydrofolate in the cytosol. Formate:tetrahydrofolate ligase (ADP-forming) (EC 6.3.4.3), encoded by 1590_._232_._peg_._1877.
- 2 H+ + Tetrahydrofolate + N-Formyl-GAR <=> H2O + 5-10-Methenyltetrahydrofolate + GAR in the cytosol. rxn03005 (EC 2.1.2.2), encoded by 1590_._232_._peg_._2227.
- H2O + 5-10-Methenyltetrahydrofolate <=> H+ + 5-Formyltetrahydrofolate in the cytosol. S-Aminomethyldihydrolipoylprotein:(6S)-tetrahydrofolate aminomethyltransferase (ammonia-forming) (EC 2.1.2.10), encoded by 1590_._232_._peg_._2227.
- L-Glutamate + 5-Formyltetrahydrofolate <=> H+ + Tetrahydrofolate + N-Formyl-L-glutamate in the cytosol. 5-Formyltetrahydrofolate:L-glutamate N-formiminotransferase (EC 2.1.2.5), encoded by 1590_._232_._peg_._1724.
- NADP + Tetrahydrofolate <=> NADPH + H+ + Dihydrofolate in the cytosol. 5,6,7,8-Tetrahydrofolate:NADP+ oxidoreductase (EC 1.5.1.3), encoded by 1590_._232_._peg_._2781.
- NADP + Dihydrofolate <=> NADPH + H+ + Folate in the cytosol. Dihydrofolate:NADP+ oxidoreductase (EC 1.5.1.3), encoded by 1590_._232_._peg_._2781.
- ATP + 5-Formyltetrahydrofolate => ADP + Phosphate + 5-10-Methenyltetrahydrofolate in the cytosol. 5-Formyltetrahydrofolate cyclo-ligase (ADP-forming) (EC 6.3.3.2), encoded by 1590_._232_._peg_._1766.
- NAD + 5-Methyltetrahydrofolate <=> NADH + H+ + 5-10-Methylenetetrahydrofolate in the cytosol. 5-methyltetrahydrofolate:NAD+ oxidoreductase (EC 1.5.1.20), encoded by 1590_._232_._peg_._555.